Alanine and Aspartate Metabolism in Bifidobacterium angulatum DSM 20098 = JCM 7096
Subsystem of Bifidobacterium angulatum DSM 20098 (cgj-tang/MAMBO_MCMC_run), a genome-scale metabolic model of Bifidobacterium angulatum DSM 20098 = JCM 7096. It holds 8 reactions and 15 genes.
The model file names no subsystems; reactions are grouped by the subsystem or pathway that their identifiers have in BiGG, VMH, KEGG or MetaCyc, so a group may be only a fragment of its pathway.

reaction | equation | compartment | EC | gene rule | PMID
alanine racemase | L-alanine ⇌ D-alanine | cytosol | 5.1.1.1 | 518635.5.peg.1319 | -
D-alanine--D-alanine ligase (EC 6.3.2.4) | 2 D-alanine + ATP → ADP + D-Alanyl-D-alanine + proton + hydrogenphosphate | cytosol | 6.3.2.4 | 0000000.0.peg.1409 | -
argininosuccinate synthase, reversible | L-aspartate(1-) + ATP + L-citrulline ⇌ AMP + N(omega)-(L-Arginino)succinate + proton + Diphosphate | cytosol | 6.3.4.5 | 518635.5.peg.1242 | -
asparagine synthase (glutamine-hydrolysing) | L-aspartate(1-) + ATP + L-glutamine + Water → AMP + L-asparagine + L-glutamate(1-) + proton + Diphosphate | cytosol | 6.3.5.4 | 518635.5.peg.706 | -
L-Asparagine amidohydrolase Alanine and aspartate metabolism / Cyanoamino acid metabolism / Nitrogen metabolism EC:3.5.1.1 EC:3.5.1.38 | L-asparagine + Water → L-aspartate(1-) + Ammonium | cytosol | 3.5.1.38 | 518635.5.peg.281 | -
L-aspartate oxidase | L-aspartate(1-) + Water + O2 → Hydrogen peroxide + Ammonium + Oxaloacetate | cytosol | 1.4.3.16 | 0000000.0.peg.717 | -
aspartate transaminase | 2-Oxoglutarate + L-aspartate(1-) ⇌ L-glutamate(1-) + Oxaloacetate | cytosol | 2.6.1.1 | 518635.5.peg.1369 or 518635.7.peg.366 or 518635.5.peg.37 or 518635.5.peg.522 or 518635.5.peg.893 or 518635.5.peg.1048 | -
L-aspartase | L-aspartate(1-) → Fumarate + Ammonium | cytosol | 4.3.1.1 | 518635.5.peg.1417 or (518635.5.peg.6 and 518635.5.peg.7) | -

Genes: 0000000.0.peg.1409, 518635.5.peg.1319, 518635.5.peg.1242, 518635.5.peg.706, 0000000.0.peg.717, 518635.5.peg.1417, 518635.5.peg.6, 518635.5.peg.7, 518635.5.peg.1369, 518635.7.peg.366, 518635.5.peg.37, 518635.5.peg.522, 518635.5.peg.893, 518635.5.peg.1048, 518635.5.peg.281